Cardiolipin Biosynthesis CL(8:0/16:0/i-16:0/i-16:0) (SMP0314267)

Organism: Mus musculus
Category: Metabolite Pathway / Metabolic

Summary:
Cardiolipin (CL) is an important component of the inner mitochondrial membrane where it constitutes about 20% of the total lipid composition. It is essential for the optimal function of numerous enzymes that are involved in mitochondrial energy metabolism (Wikipedia). Cardiolipin biosynthesis occurs mainly in the mitochondria, but there also exists an alternative synthesis route for CDP-diacylglycerol that takes place in the endoplasmic reticulum. This second route may supplement this pathway. All membrane-localized enzymes are coloured dark green in the image. First, dihydroxyacetone phosphate (or glycerone phosphate) from glycolysis is used by the cytosolic enzyme glycerol-3-phosphate dehydrogenase [NAD(+)] to synthesize sn-glycerol 3-phosphate. Second, the mitochondrial outer membrane enzyme glycerol-3-phosphate acyltransferase esterifies an acyl-group to the sn-1 position of sn-glycerol 3-phosphate to form 1-acyl-sn-glycerol 3-phosphate (lysophosphatidic acid or LPA). Third, the enzyme 1-acyl-sn-glycerol-3-phosphate acyltransferase converts LPA into phosphatidic acid (PA or 1,2-diacyl-sn-glycerol 3-phosphate) by esterifying an acyl-group to the sn-2 position of the glycerol backbone. PA is then transferred to the inner mitochondrial membrane to continue cardiolipin synthesis. Fourth, magnesium-dependent phosphatidate cytidylyltransferase catalyzes the conversion of PA into CDP-diacylglycerol. Fifth, CDP-diacylglycerol--glycerol-3-phosphate 3-phosphatidyltransferase synthesizes phosphatidylglycerophosphate (PGP). Sixth, phosphatidylglycerophosphatase and protein-tyrosine phosphatase dephosphorylates PGP to form phosphatidylglycerol (PG). Last, cardiolipin synthase catalyzes the synthesis of cardiolipin by transferring a phosphatidyl group from a second CDP-diacylglycerol to PG. It requires a divalent metal cation cofactor.

References:
PMID 3027100, PMID 3755721, PMID 3015943, PMID 1721057, PMID 16682971, PMID 16141072